# De Novo Triacylglycerol Biosynthesis TG(i-24:0/i-12:0/a-15:0) (PW151508)

Organism: Mus musculus
Category: Metabolic
Propagated by homology from PW043890

## Description
A triglyceride (TG, triacylglycerol, TAG, or triacylglyceride) is an ester derived from glycerol and three fatty acids. Triglycerides are the main constituents of body fat in humans and other animals, as well as vegetable fat. They are also present in the blood to enable the bidirectional transference of adipose fat and blood glucose from the liver, and are a major component of human skin oils. (Wikipedia) De novo biosynthesis of triglycerides is also known as the phosphatidic acid pathway, and it is mainly associated with the liver and adipose tissue. All membrane-localized enzymes are coloured dark green in the image. First, dihydroxyacetone phosphate (or glycerone phosphate) from glycolysis is used by the cytosolic enzyme glycerol-3-phosphate dehydrogenase [NAD(+)] to synthesize sn-glycerol 3-phosphate. Second, the mitochondrial outer membrane enzyme glycerol-3-phosphate acyltransferase esterifies an acyl-group to the sn-1 position of sn-glycerol 3-phosphate to form 1-acyl-sn-glycerol 3-phosphate (lysophosphatidic acid or LPA). The next three steps are localized to the endoplasmic reticulum membrane. The enzyme 1-acyl-sn-glycerol-3-phosphate acyltransferase converts LPA into phosphatidic acid (1,2-diacyl-sn-glycerol 3-phosphate) by esterifying an acyl-group to the sn-2 position of the glycerol backbone. Next, magnesium-dependent phosphatidate phosphatase catalyzes the conversion of phosphatidic acid into diacylglycerol. Last, the enzyme diacylglycerol O-acyltransferase synthesizes triacylglycerol from diacylglycerol and a fatty acyl-CoA.

## Proteins
Glycerol-3-phosphate dehydrogenase [NAD(+)], cytoplasmic (Gpd1, P13707)

## Metabolites
Anteisopentadecanoyl-CoA; Coenzyme A; DG(i-24:0/i-12:0/0:0); Dihydroxyacetone phosphate; Glycerol 3-phosphate; Hydrogen Ion; Isododecanoyl-CoA; Isotetracosanoyl-CoA; LysoPA(i-24:0/0:0); NAD; NADH; PA(i-24:0/i-12:0); Phosphate; TG(i-24:0/i-12:0/a-15:0); Water

## Reactions among these elements
1. Dihydroxyacetone phosphate + NADH => Glycerol 3-phosphate + NAD; catalyst: Glycerol-3-phosphate dehydrogenase [NAD(+)], cytoplasmic (Gpd1)
2. Isotetracosanoyl-CoA + Glycerol 3-phosphate => Coenzyme A + LysoPA(i-24:0/0:0); catalyst: Glycerol-3-phosphate acyltransferase (Gpam)
3. LysoPA(i-24:0/0:0) + Isododecanoyl-CoA => Coenzyme A + PA(i-24:0/i-12:0); catalyst: 1-Acyl-sn-glycerol-3-phosphate acyltransferase (Agpat2)
4. PA(i-24:0/i-12:0) + Water => DG(i-24:0/i-12:0/0:0) + Phosphate; catalyst: Phosphatidate phosphatase (Lpin1)
5. DG(i-24:0/i-12:0/0:0) + Anteisopentadecanoyl-CoA => TG(i-24:0/i-12:0/a-15:0) + Coenzyme A; catalyst: Diacylglycerol O-acyltransferase